One subsystem of cglutamicum_growth_product_cost (HamedRst/GEM-engine), a genome-scale metabolic model of Corynebacterium glutamicum ATCC 13032: 17 reactions and 12 genes.

1. Aminobutyraldehyde dehydrogenase, EC 1.2.1.3, 1.2.1.-, 1.2.1.19
   4-Aminobutanal + H2O + NAD+ => 4-Aminobutanoate + NADH + 2 H+  (cytosol)
   Genes: lcl_NC_006958_1_prot_WP_011013661_1_441 or lcl_NC_006958_1_prot_WP_011013720_1_527 or lcl_NC_006958_1_prot_WP_011015295_1_2545

2. Aldehyde dehydrogenase  formaldehyde  NAD, EC 1.2.1.46
   NAD+ + H2O + Formaldehyde => NADH + 2 H+ + Formate  (cytosol)
   Genes: lcl_NC_006958_1_prot_WP_003863269_1_315 or lcl_NC_006958_1_prot_WP_011013571_1_326 or lcl_NC_006958_1_prot_WP_011013720_1_527 or lcl_NC_006958_1_prot_WP_011015295_1_2545

3. Aldehyde dehydrogenase  propanal  NAD
   H2O + NAD+ + Propanal => NADH + Propionate (n-C3:0) + 2 H+  (cytosol)
   Genes: lcl_NC_006958_1_prot_WP_011013720_1_527 or lcl_NC_006958_1_prot_WP_011015295_1_2545

4. Aldehyde dehydrogenase  aminoacetaldehyde  NAD
   Aminoacetaldehyde + NAD+ + H2O => NADH + H+ + Glycine  (cytosol)
   Genes: lcl_NC_006958_1_prot_WP_011013720_1_527 or lcl_NC_006958_1_prot_WP_011015295_1_2545

5. Aldehyde dehydrogenase (butanal, NAD)
   H2O + NAD+ + Butanal => NADH + 2 H+ + Butyrate (n-C4:0)  (cytosol)
   Genes: lcl_NC_006958_1_prot_WP_011013720_1_527 or lcl_NC_006958_1_prot_WP_011015295_1_2545

6. Aldehyde dehydrogenase  hexanal  NAD, EC 1.2.1.5, 1.2.1.36, 1.2.1.3, 1.2.1.48
   NAD+ + H2O + Hexanal => NADH + 2 H+ + Hexanoate (n-C6:0)  (cytosol)
   Genes: lcl_NC_006958_1_prot_WP_011013720_1_527 or lcl_NC_006958_1_prot_WP_011015295_1_2545

7. Betaine-aldehyde dehydrogenase, EC 1.2.1.8
   NAD+ + H2O + Betaine aldehyde => NADH + 2 H+ + Glycine betaine  (cytosol)
   Genes: lcl_NC_006958_1_prot_WP_011013720_1_527

8. Betaine-aldehyde dehydrogenase, EC 1.2.1.8
   H2O + Betaine aldehyde + NADP+ => 2 H+ + NADPH + Glycine betaine  (cytosol)
   Genes: lcl_NC_006958_1_prot_WP_011013720_1_527

9. Glycolaldehyde dehydrogenase, EC 1.2.1.21
   Glycolaldehyde + H2O + NAD+ => NADH + 2 H+ + Glycolate  (cytosol)
   Genes: lcl_NC_006958_1_prot_WP_011013720_1_527 or lcl_NC_006958_1_prot_WP_011015295_1_2545

10. Glyoxylate oxidase
   Glyoxylate + H2O + NAD+ => NADH + 2 H+ + Oxalate  (cytosol)
   Genes: lcl_NC_006958_1_prot_WP_011013720_1_527 or lcl_NC_006958_1_prot_WP_011015295_1_2545 or lcl_NC_006958_1_prot_WP_011015386_1_2669

11. D-Glyceraldehyde dehydrogenase, EC 1.2.1.3
   D-Glyceraldehyde + NAD+ + H2O => (R)-Glycerate + NADH + 2 H+  (cytosol)
   Genes: lcl_NC_006958_1_prot_WP_011013720_1_527 or lcl_NC_006958_1_prot_WP_011015295_1_2545 or lcl_NC_006958_1_prot_WP_011015386_1_2669

12. Lactaldehyde dehydrogenase, EC 1.2.1.22
   L-Lactaldehyde + NAD+ + H2O => NADH + 2 H+ + L-Lactate  (cytosol)
   Genes: lcl_NC_006958_1_prot_WP_011013720_1_527 or lcl_NC_006958_1_prot_WP_011015295_1_2545 or lcl_NC_006958_1_prot_WP_011015386_1_2669

13. Succinate-semialdehyde dehydrogenase (NADP), EC 1.2.1.79, 1.2.1.16
   H2O + NADP+ + Succinic semialdehyde => Succinate + 2 H+ + NADPH  (cytosol)
   Genes: lcl_NC_006958_1_prot_WP_011013348_1_51 or lcl_NC_006958_1_prot_WP_011013720_1_527 or lcl_NC_006958_1_prot_WP_011015326_1_2588

14. Alcohol dehydrogenase  reverse rxn  acetaldehyde   ethanol, EC 1.1.1.1, 1.1.1.71
   NADH + Acetaldehyde + H+ => NAD+ + Ethanol  (cytosol)
   Genes: lcl_NC_006958_1_prot_WP_011014164_1_1124 or lcl_NC_006958_1_prot_WP_011015397_1_2680

15. Alcohol dehydrogenase (ethanol), EC 1.1.1.1, 1.1.1.71
   Ethanol + NAD+ <=> NADH + H+ + Acetaldehyde  (cytosol)
   Genes: lcl_NC_006958_1_prot_WP_011014164_1_1124 or lcl_NC_006958_1_prot_WP_011015397_1_2680 or lcl_NC_006958_1_prot_WP_011015597_1_2920

16. Aldehyde dehydrogenase (acetaldehyde, NAD), EC 1.2.1.5, 1.2.1.3
   NAD+ + H2O + Acetaldehyde => NADH + Acetate + 2 H+  (cytosol)
   Genes: lcl_NC_006958_1_prot_WP_011013720_1_527 or lcl_NC_006958_1_prot_WP_011015295_1_2545 or lcl_NC_006958_1_prot_WP_011015386_1_2669 or lcl_NC_006958_1_prot_WP_011265946_1_2345

17. Aldehyde dehydrogenase (acetaldehyde, NADP), EC 1.2.1.5, 1.2.1.4, 1.2.1.-
   H2O + Acetaldehyde + NADP+ => Acetate + NADPH + 2 H+  (cytosol)
   Genes: lcl_NC_006958_1_prot_WP_011013720_1_527 or lcl_NC_006958_1_prot_WP_011015386_1_2669

Subsystem: G cgb00625